# Streptomycin biosynthesis - Escherichia coli K-12 BW2952
KEGG pathway ebw00521
Organism: Escherichia coli K-12 BW2952 (Prokaryotes > Bacteria > Enterobacteria > Escherichia)
The steps and any description are KEGG's general ones. This genome's genes are matched to them by orthology.
Class: Metabolism > Biosynthesis of other secondary metabolites

[dTDP-L-Rha biosynthesis, Glc-1P => dTDP-L-Rha (module M00793, complete in this genome)]
(1) D-Glucose 1-phosphate => dTDP-glucose. dTTP + D-Glucose 1-phosphate <=> Diphosphate + dTDP-glucose (R02328, EC 2.7.7.24). Catalysed by glucose-1-phosphate thymidylyltransferase: rfbA (BWG_1829), rffH (BWG_3471).
(2) dTDP-glucose => dTDP-4-oxo-6-deoxy-D-glucose. dTDP-glucose <=> dTDP-4-oxo-6-deoxy-D-glucose + H2O (R06513, EC 4.2.1.46). Catalysed by dTDP-glucose 4,6-dehydratase: rfbB (BWG_1831), rffG (BWG_3470).
(3) dTDP-4-oxo-6-deoxy-D-glucose <=> dTDP-4-dehydro-beta-L-rhamnose (R06514, EC 5.1.3.13). Catalysed by dTDP-4-dehydrorhamnose 3,5-epimerase: rfbC (BWG_1828).
(4) dTDP-4-dehydro-beta-L-rhamnose => dTDP-L-rhamnose. dTDP-L-rhamnose + NADP+ <=> dTDP-4-dehydro-beta-L-rhamnose + NADPH + H+ (R02777, EC 1.1.1.133). Catalysed by dTDP-4-dehydrorhamnose reductase: rfbD (BWG_1830).

[Further reactions]
- D-Glucose 1-phosphate <=> D-Glucose 6-phosphate (R08639, EC 5.4.2.2). Catalysed by phosphoglucomutase: pgm (BWG_0549).
- 1D-myo-Inositol 3-phosphate => myo-Inositol. 1D-myo-Inositol 3-phosphate + H2O <=> myo-Inositol + Orthophosphate (R01187, EC 3.1.3.25). Catalysed by myo-inositol-1(or 4)-monophosphatase: suhB (BWG_2297).
- D-Glucose => D-Glucose 6-phosphate. ATP + D-Glucose <=> ADP + D-Glucose 6-phosphate (R00299, EC 2.7.1.2). Catalysed by glucokinase: glk (BWG_2156).

[Modules complete in this genome]
- dTDP-L-Rha biosynthesis, Glc-1P => dTDP-L-Rha (M00793)
